One subsystem of iRS1597 (opencobra/m_model_collection), a genome-scale metabolic model of Arabidopsis thaliana: 5 reactions and 17 genes.
The model file names no subsystems; reactions are grouped by the subsystem or pathway that their identifiers have in BiGG, VMH, KEGG or MetaCyc, so a group may be only a fragment of its pathway.

reaction | equation | compartment | EC | gene rule | PMID
pseudotropine:NADP+ 3-oxidoreductase | NADPH + Tropinone + H+ => Tropine + NADP+ | cytoplasm | - | (AT1G07450 and AT2G29150 and AT2G29260 and AT2G29290 and AT2G29300 and AT2G29310 and AT2G29320 and AT2G29360 and AT2G29370 and AT2G30670 and AT5G06060) or TRI or AT2G29340 | -
acetyl-CoA:tropine O-acetyltransferase | Tropine + Acetyl-CoA => Acetyltropine + CoA | cytoplasm | - | CTF7 | -
primary-amine oxidase | N-Methylputrescine + Oxygen => H2O2 + NH3 + 1-Methylpyrrolinium | cytoplasm | - | (AT2G42490 and AT3G43670) or AO1 | -
acetyl-CoA:pseudotropine O-acetyltransferase | Pseudotropine + Acetyl-CoA => Acetylpseudotropine + CoA | cytoplasm | - | CTF7 | -
primary-amine oxidase | H2O + Oxygen + Cadaverine => H2O2 + 5-Aminopentanal + NH3 | cytoplasm | - | (AT2G42490 and AT3G43670) or AO1 | -

Subsystem: Tropane, piperidine and pyridine alkaloid biosynthesis